One subsystem of iPfu, Genome-scale metabolic model of Pyrococcus furiosus Strain DSM 3638 (zhanglab/GEM-iPfu), a genome-scale metabolic model of an organism or community that the file does not name: 4 reactions and 4 genes.

reaction | equation | compartment | EC | gene rule | PMID
Aspartate kinase (AspK) | ATP + L-Aspartic acid (Asp-L) → ADP + 4-Phospho-L-aspartate | cytosol | 2.7.2.4 | PF1052 | 17012784, 19946135
L-Homoserine dehydrogenase, NADP (HseDH) | NAD + L-Homoserine ⇌ NADH + Proton (H+) + L-Aspartate 4-semialdehyde | cytosol | 1.1.1.3 | PF1104 | 26154028
3-Phosphoserine:2-oxoglutarate aminotransferase (SerC) | 2-Oxoglutarate (Akg) + O-Phospho-L-serine (Pser) ⇌ L-Glutamic acid (Glu-L) + 3-Phosphohydroxypyruvate (3PHP) | cytosol | 2.6.1.52 | PF1472 | 17071763
S-adenosyl-L-methionine:sarcosine N-methyltransferase [betaine-forming] | 2 S-Adenosyl-L-methionine (SAM) + Sarcosine → 2 S-Adenosyl-L-homocysteine + Glycine betaine | cytosol | 2.1.1.157 | PF0137 | -

Genes: PF1052, PF1104, PF1472, PF0137

Subsystem: "Glycine, serine and threonine metabolism"